L-tyrosine degradation III in Thalassiosira pseudonana
Subsystem of 16bestgem Thalassiosira pseudonana, a genome-scale metabolic model of Thalassiosira pseudonana. It holds 3 reactions and 19 genes.

1. 4-Hydroxyphenylethanol:NAD+ oxidoreductase
   H+ + (4-hydroxyphenyl)acetaldehyde + NADH => 4-tyrosol + NAD+  (cytosol)
   Genes: (THAPSDRAFT_26523) or (THAPSDRAFT_268548) or (THAPSDRAFT_263350) or (THAPSDRAFT_26523 and THAPSDRAFT_268548) or (THAPSDRAFT_24928) or (THAPSDRAFT_261172)

2. L-tyrosine:pyruvate aminotransferase
   L-tyrosine + pyruvate <=> 3-(4-hydroxyphenyl)pyruvate + L-alanine  (cytosol)
   Genes: (THAPSDRAFT_460) or (THAPSDRAFT_27811)

3. aspartate aminotransferase
   L-tyrosine + 2-oxoglutarate <=> 3-(4-hydroxyphenyl)pyruvate + L-glutamate  (cytosol)
   Genes: (THAPS_269248 and THAPSDRAFT_31424) or (THAPSDRAFT_12030) or (THAPSDRAFT_268594) or (THAPSDRAFT_31424) or (THAPS_269248) or (THAPSDRAFT_26560) or (THAPSDRAFT_bd878) or (THAPSDRAFT_31394) or (THAPSDRAFT_34647) or (THAPSDRAFT_2920) or (THAPSDRAFT_33055 and THAPSDRAFT_260885 and THAPSDRAFT_6264)